Rectum.out.p_ctg.gfa.seq.fa.len.circular.fa.047 (ParkinsonLab/ChickenGIT_modeling): CMP-legionaminate biosynthesis I
Organism: an organism or community that the file does not name
3 reactions and 2 genes.

reaction | equation | compartment | EC | gene rule | PMID
L-glutamine:D-fructose-6-phosphate isomerase (deaminating) | L-Glutamine + D-fructose-6-phosphate ⇌ L-Glutamate + D-Glucosamine phosphate | cytosol | 2.6.1.16, 5.3.1.19 | Rectum_out_p_ctg_gfa_seq_fa_len_circular_164839_163073 | -
L-glutamine:D-fructose-6-phosphate isomerase (deaminating) | L-Glutamine + 6-O-phosphonato-beta-D-fructofuranose ⇌ L-Glutamate + D-Glucosamine phosphate | cytosol | 2.6.1.16, 5.3.1.19 | Rectum_out_p_ctg_gfa_seq_fa_len_circular_164839_163073 | -
D-Glucosamine 1-phosphate 1,6-phosphomutase | D-Glucosamine1-phosphate ⇌ D-Glucosamine phosphate | cytosol | 5.4.2.10 | Rectum_out_p_ctg_gfa_seq_fa_len_circular_1077277_1075922 | -